One subsystem of filtered-Reactions.tbl (DriesClose/Validation-PaRMMoSaHN), a genome-scale metabolic model of an organism or community that the file does not name: 3 reactions and 1 gene.

- H2O + UDP-N-acetylglucosamine => UDP + N-Acetyl-D-mannosamine in the cytosol. UDP-N-acetyl-D-glucosamine 2-epimerase (EC 5.1.3.14), encoded by EGBHEG_24720.
- UDP-N-acetylglucosamine <=> UDP-N-acetyl-D-mannosamine in the cytosol. UDP-N-acetyl-D-glucosamine 2-epimerase (EC 5.1.3.14), encoded by EGBHEG_24720.
- H2O + UDP-N-acetyl-D-mannosamine => UDP + N-Acetyl-D-mannosamine in the cytosol. N-acetyl-D-mannosamine N-acetylmannosaminohydrolase (EC 5.1.3.14), encoded by EGBHEG_24720.

Subsystem: poly(ribitol phosphate) wall teichoic acid biosynthesis I (B. subtilis)